A KEGG organism pathway
Organism: Desulfomicrobium baculatum (Prokaryotes > Bacteria > Thermodesulfobacteriota > Desulfomicrobium)
Projected from a reference pathway through KEGG orthologs, so not all of it need apply to this organism.

Reaction sequence 1:
1. beta-D-Glucose 6-phosphate <=> D-Glucono-1,5-lactone 6-phosphate. beta-D-Glucose 6-phosphate + NADP+ <=> D-Glucono-1,5-lactone 6-phosphate + NADPH + H+ (R02736, EC 1.1.1.363, 1.1.1.49). Catalysed by glucose-6-phosphate 1-dehydrogenase: Dbac_0184. Alternatively: beta-D-Glucose 6-phosphate + NAD+ <=> D-Glucono-1,5-lactone 6-phosphate + NADH + H+ (R10907, EC 1.1.1.363). Catalysed by glucose-6-phosphate 1-dehydrogenase: Dbac_0184.
2. D-Glucono-1,5-lactone 6-phosphate <=> 6-Phospho-D-gluconate. D-Glucono-1,5-lactone 6-phosphate + H2O <=> 6-Phospho-D-gluconate (R02035, EC 3.1.1.31). Catalysed by 6-phosphogluconolactonase: Dbac_1157.
3. 6-Phospho-D-gluconate <=> D-Ribulose 5-phosphate. 6-Phospho-D-gluconate + NADP+ <=> D-Ribulose 5-phosphate + CO2 + NADPH + H+ (R01528, EC 1.1.1.44). Catalysed by 6-phosphogluconate dehydrogenase: Dbac_0340. Alternatively: 6-Phospho-D-gluconate + NAD+ <=> D-Ribulose 5-phosphate + CO2 + NADH + H+ (R10221, EC 1.1.1.343). Catalysed by 6-phosphogluconate dehydrogenase: Dbac_0340.
4. D-Ribulose 5-phosphate <=> D-Xylulose 5-phosphate (R01529, EC 5.1.3.1). Catalysed by ribulose-phosphate 3-epimerase: Dbac_2395.
5. From the product of step 3: D-Ribulose 5-phosphate <=> D-Ribose 5-phosphate. D-Ribose 5-phosphate <=> D-Ribulose 5-phosphate (R01056, EC 5.3.1.6). Catalysed by ribose 5-phosphate isomerase B: Dbac_1864.
6. D-Ribose 5-phosphate + D-Xylulose 5-phosphate <=> Sedoheptulose 7-phosphate + D-Glyceraldehyde 3-phosphate. Sedoheptulose 7-phosphate + D-Glyceraldehyde 3-phosphate <=> D-Ribose 5-phosphate + D-Xylulose 5-phosphate (R01641, EC 2.2.1.1). Catalysed by transketolase: Dbac_1865.
7. Sedoheptulose 7-phosphate + D-Glyceraldehyde 3-phosphate <=> D-Erythrose 4-phosphate + D-Fructose 6-phosphate (R08575, EC 2.2.1.2). Catalysed by transaldolase: Dbac_1454.
8. D-Erythrose 4-phosphate + D-Xylulose 5-phosphate <=> D-Fructose 6-phosphate + D-Glyceraldehyde 3-phosphate. D-Fructose 6-phosphate + D-Glyceraldehyde 3-phosphate <=> D-Erythrose 4-phosphate + D-Xylulose 5-phosphate (R01067, EC 2.2.1.1). Catalysed by transketolase: Dbac_1865.
9. D-Fructose 6-phosphate <=> alpha-D-Glucose 6-phosphate. alpha-D-Glucose 6-phosphate <=> D-Fructose 6-phosphate (R13199, EC 5.3.1.9). Catalysed by glucose-6-phosphate isomerase: Dbac_2986.
10. alpha-D-Glucose 6-phosphate <=> beta-D-Glucose 6-phosphate (R02739, EC 5.3.1.9). Catalysed by glucose-6-phosphate isomerase: Dbac_2986.

Reaction sequence 2:
1. Sulfate <=> Adenylyl sulfate. ATP + Sulfate <=> Diphosphate + Adenylyl sulfate (R00529, EC 2.7.7.4). Catalysed by sulfate adenylyltransferase: Dbac_3196.
2. Adenylyl sulfate <=> Sulfite. AMP + Sulfite + FAD <=> Adenylyl sulfate + FADH2 (R08553, EC 1.8.99.2). Catalysed by adenylylsulfate reductase, subunit A: Dbac_3198; adenylylsulfate reductase, subunit B: Dbac_3197.
3. Sulfite <=> Protein-trisulfide. Protein-trisulfide + NAD+ + 3 H2O <=> Protein dithiol + Sulfite + NADH + H+ (R00861, EC 1.8.1.22). Catalysed by dissimilatory sulfite reductase alpha subunit: Dbac_0279; dissimilatory sulfite reductase beta subunit: Dbac_0280.
4. Protein-trisulfide <=> Hydrogen sulfide. Hydrogen sulfide + Protein dithiol + 2 p-Benzoquinone <=> Protein-trisulfide + 2 Hydroquinone (R13227, EC 1.8.5.10). Catalysed by [DsrC]-trisulfide reductase subunit M: Dbac_0270; [DsrC]-trisulfide reductase subunit K: Dbac_0271; [DsrC]-trisulfide reductase subunit O: Dbac_0273; [DsrC]-trisulfide reductase subunit P: Dbac_0274.

Reaction sequence 3:
1. Acetyl-CoA <=> Acetyl phosphate. Acetyl-CoA + Orthophosphate <=> CoA + Acetyl phosphate (R00230, EC 2.3.1.8). Catalysed by phosphate acetyltransferase: Dbac_1048.
2. Acetyl phosphate <=> Acetate. ATP + Acetate <=> ADP + Acetyl phosphate (R00315, EC 2.7.2.1). Catalysed by acetate kinase: Dbac_1049.

Reaction sequence 4 (genes listed for only part of it):
1. Acetyl-CoA <=> Pyruvate. 2 Reduced ferredoxin + Acetyl-CoA + CO2 + 2 H+ <=> 2 Oxidized ferredoxin + Pyruvate + CoA (R01196, EC 1.2.7.1, 1.2.7.11). Catalysed by 2-oxoglutarate/2-oxoacid ferredoxin oxidoreductase subunit alpha: Dbac_0088, Dbac_0188, Dbac_2721; 2-oxoglutarate/2-oxoacid ferredoxin oxidoreductase subunit beta: Dbac_0089, Dbac_0189, Dbac_2722; pyruvate-ferredoxin/flavodoxin oxidoreductase: Dbac_1044. Alternatively: Pyruvate + CoA + Oxidized flavodoxin <=> Acetyl-CoA + CO2 + Reduced flavodoxin (R10866, EC 1.2.8.1). Catalysed by pyruvate-ferredoxin/flavodoxin oxidoreductase: Dbac_1044.
2. Pyruvate <=> Phosphoenolpyruvate. ATP + Pyruvate + H2O <=> AMP + Phosphoenolpyruvate + Orthophosphate (R00199, EC 2.7.9.2). Catalysed by pyruvate, water dikinase: Dbac_0212, Dbac_0874, Dbac_1886, Dbac_1988, Dbac_2044, Dbac_2045.
3. Phosphoenolpyruvate <=> Oxaloacetate. Reaction R00345. No gene is listed for this step.
* Alternative to steps 2-3: Pyruvate <=> Oxaloacetate. ATP + Pyruvate + HCO3- <=> ADP + Orthophosphate + Oxaloacetate (R00344, EC 6.4.1.1). Catalysed by pyruvate carboxylase: Dbac_0873, Dbac_2160.
4. Oxaloacetate <=> (S)-Malate. Reaction R00342. No gene is listed for this step.
5. (S)-Malate <=> Fumarate. (S)-Malate <=> Fumarate + H2O (R01082, EC 4.2.1.2). Catalysed by fumarate hydratase subunit alpha: Dbac_3063; fumarate hydratase subunit beta: Dbac_3062; fumarate hydratase, class II: Dbac_0083.
6. Fumarate <=> Succinate. Quinone + Succinate <=> Hydroquinone + Fumarate (R02164, EC 1.3.5.1). Catalysed by succinate dehydrogenase flavoprotein subunit: Dbac_3065; succinate dehydrogenase iron-sulfur subunit: Dbac_3064; succinate dehydrogenase subunit C: Dbac_3066.
7. Succinate <=> Succinyl-CoA. ATP + Succinate + CoA <=> ADP + Orthophosphate + Succinyl-CoA (R00405, EC 6.2.1.5). Catalysed by succinyl-CoA synthetase alpha subunit: Dbac_1836.
8. Succinyl-CoA <=> 2-Oxoglutarate. 2 Reduced ferredoxin + Succinyl-CoA + CO2 + 2 H+ <=> 2 Oxidized ferredoxin + 2-Oxoglutarate + CoA (R01197, EC 1.2.7.11, 1.2.7.3). Catalysed by 2-oxoglutarate/2-oxoacid ferredoxin oxidoreductase subunit alpha: Dbac_0088, Dbac_0188, Dbac_2721; 2-oxoglutarate/2-oxoacid ferredoxin oxidoreductase subunit beta: Dbac_0089, Dbac_0189, Dbac_2722; 2-oxoglutarate ferredoxin oxidoreductase subunit delta: Dbac_0087, Dbac_2720; 2-oxoglutarate ferredoxin oxidoreductase subunit gamma: Dbac_0090, Dbac_2723.
9. 2-Oxoglutarate <=> Isocitrate. Isocitrate + NADP+ <=> 2-Oxoglutarate + CO2 + NADPH + H+ (R00267, EC 1.1.1.42). Catalysed by isocitrate dehydrogenase: Dbac_1985.
10. Isocitrate <=> cis-Aconitate. Isocitrate <=> cis-Aconitate + H2O (R01900, EC 4.2.1.3). Catalysed by aconitate hydratase: Dbac_3193.
11. cis-Aconitate <=> Citrate. Citrate <=> cis-Aconitate + H2O (R01325, EC 4.2.1.3). Catalysed by aconitate hydratase: Dbac_3193.
12. Citrate <=> (3S)-Citryl-CoA. Reaction R01322. No gene is listed for this step.
13. (3S)-Citryl-CoA <=> Oxaloacetate + Acetyl-CoA. Reaction R00354. No gene is listed for this step.

Reaction sequence 5 (genes listed for only part of it):
1. CO2 + D-Ribulose 1,5-bisphosphate <=> 3-Phospho-D-glycerate. Reaction R00024. No gene is listed for this step.
2. 3-Phospho-D-glycerate <=> 3-Phospho-D-glyceroyl phosphate. ATP + 3-Phospho-D-glycerate <=> ADP + 3-Phospho-D-glyceroyl phosphate (R01512, EC 2.7.2.3). Catalysed by phosphoglycerate kinase: Dbac_0879.
3. 3-Phospho-D-glyceroyl phosphate <=> D-Glyceraldehyde 3-phosphate. D-Glyceraldehyde 3-phosphate + Orthophosphate + NAD+ <=> 3-Phospho-D-glyceroyl phosphate + NADH + H+ (R01061, EC 1.2.1.12). Catalysed by glyceraldehyde 3-phosphate dehydrogenase (phosphorylating): Dbac_0093, Dbac_2892.
4. D-Glyceraldehyde 3-phosphate <=> Glycerone phosphate (R01015, EC 5.3.1.1). Catalysed by triosephosphate isomerase (TIM): Dbac_0880.
5. D-Glyceraldehyde 3-phosphate + Glycerone phosphate <=> D-Fructose 1,6-bisphosphate. D-Fructose 1,6-bisphosphate <=> Glycerone phosphate + D-Glyceraldehyde 3-phosphate (R01068, EC 4.1.2.13). Catalysed by fructose-bisphosphate aldolase, class II: Dbac_0092; fructose-bisphosphate aldolase, class I: Dbac_3110; fructose-bisphosphate aldolase / 2-amino-3,7-dideoxy-D-threo-hept-6-ulosonate synthase: Dbac_2807.
6. D-Fructose 1,6-bisphosphate <=> D-Fructose 6-phosphate. D-Fructose 1,6-bisphosphate + H2O <=> D-Fructose 6-phosphate + Orthophosphate (R00762, EC 3.1.3.11). Catalysed by fructose-1,6-bisphosphatase II: Dbac_1866; fructose-1,6-bisphosphatase I: Dbac_1136.
7. D-Fructose 6-phosphate + D-Glyceraldehyde 3-phosphate <=> D-Erythrose 4-phosphate + D-Xylulose 5-phosphate. Reaction R01067 (Dbac_1865), as in step 8 of reaction sequence 1.
8. D-Erythrose 4-phosphate + Glycerone phosphate <=> Sedoheptulose 1,7-bisphosphate. Sedoheptulose 1,7-bisphosphate <=> Glycerone phosphate + D-Erythrose 4-phosphate (R01829, EC 4.1.2.13). Catalysed by fructose-bisphosphate aldolase, class II: Dbac_0092; fructose-bisphosphate aldolase, class I: Dbac_3110.
9. From the product of step 7: D-Erythrose 4-phosphate + D-Fructose 6-phosphate <=> Sedoheptulose 7-phosphate + D-Glyceraldehyde 3-phosphate. Reaction R08575 (Dbac_1454), as in step 7 of reaction sequence 1.
10. From the product of step 8: Sedoheptulose 1,7-bisphosphate <=> Sedoheptulose 7-phosphate. Reaction R01845. No gene is listed for this step.
11. Sedoheptulose 7-phosphate + D-Glyceraldehyde 3-phosphate <=> D-Ribose 5-phosphate + D-Xylulose 5-phosphate. Reaction R01641 (Dbac_1865), as in step 6 of reaction sequence 1.
12. D-Ribose 5-phosphate <=> D-Ribulose 5-phosphate. Reaction R01056 (Dbac_1864), as in step 5 of reaction sequence 1.
13. From the product of step 11: D-Xylulose 5-phosphate <=> D-Ribulose 5-phosphate. Reaction R01529 (Dbac_2395), as in step 4 of reaction sequence 1.
14. D-Ribulose 5-phosphate <=> D-Ribulose 1,5-bisphosphate. Reaction R01523. No gene is listed for this step.

Reaction sequence 6 (genes listed for only part of it):
1. CO2 <=> CO. CO + H2O + 2 Oxidized ferredoxin <=> CO2 + 2 Reduced ferredoxin + 2 H+ (R07157, EC 1.2.7.4). Catalysed by anaerobic carbon-monoxide dehydrogenase iron sulfur subunit: Dbac_2008; anaerobic carbon-monoxide dehydrogenase catalytic subunit: Dbac_0934.
2. From the substrate of step 1: CO2 <=> Formate. Formate + NADP+ <=> CO2 + NADPH + H+ (R00134, EC 1.17.1.10). Catalysed by formate dehydrogenase (NADP+) alpha subunit: Dbac_0167.
3. Formate + Tetrahydrofolate <=> 10-Formyltetrahydrofolate. Tetrahydrofolate + Formate + ATP <=> ADP + Orthophosphate + 10-Formyltetrahydrofolate (R00943, EC 6.3.4.3). Catalysed by formate--tetrahydrofolate ligase: Dbac_3185.
4. 10-Formyltetrahydrofolate <=> 5,10-Methenyltetrahydrofolate. 5,10-Methenyltetrahydrofolate + H2O <=> 10-Formyltetrahydrofolate + H+ (R01655, EC 3.5.4.9). Catalysed by methylenetetrahydrofolate dehydrogenase (NADP+) / methenyltetrahydrofolate cyclohydrolase: Dbac_3223.
5. 5,10-Methenyltetrahydrofolate <=> 5,10-Methylenetetrahydrofolate. 5,10-Methylenetetrahydrofolate + NADP+ <=> 5,10-Methenyltetrahydrofolate + NADPH (R01220, EC 1.5.1.5). Catalysed by methylenetetrahydrofolate dehydrogenase (NADP+) / methenyltetrahydrofolate cyclohydrolase: Dbac_3223.
6. 5,10-Methylenetetrahydrofolate <=> 5-Methyltetrahydrofolate. 5-Methyltetrahydrofolate + NAD+ <=> 5,10-Methylenetetrahydrofolate + NADH + H+ (R07168, EC 1.5.1.54). Catalysed by methylenetetrahydrofolate reductase (NADH): Dbac_1758; methionine synthase / methylenetetrahydrofolate reductase (NADH): Dbac_0626.
7. CO + 5-Methyltetrahydrofolate <=> Tetrahydrofolate + Acetyl-CoA. Reaction R02289 then R08433 or R10243. No gene is listed for this step.

Further reactions:
* Acetyl-CoA <=> Malonyl-CoA. ATP + Acetyl-CoA + HCO3- <=> ADP + Orthophosphate + Malonyl-CoA (R00742, EC 6.4.1.2). Catalysed by acetyl-CoA carboxylase carboxyl transferase subunit alpha: Dbac_0322.
* 2-Hydroxymuconate <=> gamma-Oxalocrotonate (R03966, EC 5.3.2.6). Catalysed by 4-oxalocrotonate tautomerase: Dbac_0959.
* 2-Hydroxy-5-methyl-cis,cis-muconate <=> 2-Oxo-5-methyl-cis-muconate (R05389, EC 5.3.2.6). Catalysed by 4-oxalocrotonate tautomerase: Dbac_0959.
* Oxaloacetate + Acetyl-CoA <=> Citrate. Citrate + CoA <=> Acetyl-CoA + H2O + Oxaloacetate (R00351, EC 2.3.3.1). Catalysed by citrate synthase: Dbac_1476.
* Isocitrate <=> Oxalosuccinate. Isocitrate + NADP+ <=> Oxalosuccinate + NADPH + H+ (R01899, EC 1.1.1.42). Catalysed by isocitrate dehydrogenase: Dbac_1985.
* Oxalosuccinate <=> 2-Oxoglutarate. Oxalosuccinate <=> 2-Oxoglutarate + CO2 (R00268, EC 1.1.1.42). Catalysed by isocitrate dehydrogenase: Dbac_1985.
* 2-Oxoglutarate <=> L-Glutamate. L-Glutamate + NADP+ + H2O <=> 2-Oxoglutarate + Ammonia + NADPH + H+ (R00248, EC 1.4.1.13, 1.4.1.4). Catalysed by glutamate dehydrogenase (NADP+): Dbac_3443; glutamate synthase (NADPH) large chain: Dbac_1371, Dbac_1640; glutamate synthase (NADPH) small chain: Dbac_0597, Dbac_0617.
* 5-Aminopentanoate <=> 5-Oxopentanoate. 5-Aminopentanoate + 2-Oxoglutarate <=> 5-Oxopentanoate + L-Glutamate (R02274, EC 2.6.1.48). Catalysed by 4-aminobutyrate aminotransferase / (S)-3-amino-2-methylpropionate transaminase / 5-aminovalerate transaminase: Dbac_2000.
* 5-Oxopentanoate <=> Glutarate. 5-Oxopentanoate + NAD+ + H2O <=> Glutarate + NADH + H+ (R02401, EC 1.2.1.20). Catalysed by succinate-semialdehyde dehydrogenase / glutarate-semialdehyde dehydrogenase: Dbac_2142.
* Glycine <=> L-Serine. 5,10-Methylenetetrahydrofolate + Glycine + H2O <=> Tetrahydrofolate + L-Serine (R00945, EC 2.1.2.1). Catalysed by glycine hydroxymethyltransferase: Dbac_0064.
* 2-Phospho-D-glycerate <=> Phosphoenolpyruvate. 2-Phospho-D-glycerate <=> Phosphoenolpyruvate + H2O (R00658, EC 4.2.1.11). Catalysed by enolase 1/2/3: Dbac_3222.
* Phenylacetic acid <=> Phenylacetyl-CoA. ATP + Phenylacetic acid + CoA <=> AMP + Diphosphate + Phenylacetyl-CoA (R02539, EC 6.2.1.30). Catalysed by phenylacetate-CoA ligase: Dbac_0797, Dbac_1000, Dbac_1405.
* CO2 <=> Formylmethanofuran. Formylmethanofuran + 2 Oxidized ferredoxin + H2O <=> Methanofuran + 2 Reduced ferredoxin + CO2 + 2 H+ (R03015, EC 1.2.7.12). Catalysed by formylmethanofuran dehydrogenase subunit E: Dbac_0025, Dbac_1566.
* Coenzyme M 7-mercaptoheptanoylthreonine-phosphate heterodisulfide <=> Coenzyme B + Coenzyme M. Coenzyme B + Coenzyme M + 2 Oxidized ferredoxin <=> Coenzyme M 7-mercaptoheptanoylthreonine-phosphate heterodisulfide + 2 Reduced ferredoxin + 2 H+ (R11931, EC 1.8.7.3). Catalysed by heterodisulfide reductase subunit A2: Dbac_0850, Dbac_2345, Dbac_2348; heterodisulfide reductase subunit B2: Dbac_0849, Dbac_2343; heterodisulfide reductase subunit C2: Dbac_0848, Dbac_2344.
* Coenzyme M 7-mercaptoheptanoylthreonine-phosphate heterodisulfide <=> Coenzyme B + Coenzyme M. Coenzyme B + Coenzyme M + 2 Coenzyme F420 + 2 Reduced ferredoxin + 2 H+ <=> Coenzyme M 7-mercaptoheptanoylthreonine-phosphate heterodisulfide + 2 Reduced coenzyme F420 + 2 Oxidized ferredoxin (R11928, EC 1.8.98.4). Catalysed by heterodisulfide reductase subunit A2: Dbac_0850, Dbac_2345, Dbac_2348; heterodisulfide reductase subunit B2: Dbac_0849, Dbac_2343; heterodisulfide reductase subunit C2: Dbac_0848, Dbac_2344.
* Coenzyme M 7-mercaptoheptanoylthreonine-phosphate heterodisulfide <=> Coenzyme B + Coenzyme M. Coenzyme B + Coenzyme M + 2 Reduced ferredoxin + 2 H+ <=> Coenzyme M 7-mercaptoheptanoylthreonine-phosphate heterodisulfide + 2 Oxidized ferredoxin + 2 Hydrogen (R11943, EC 1.8.98.5). Catalysed by heterodisulfide reductase subunit A2: Dbac_0850, Dbac_2345, Dbac_2348; heterodisulfide reductase subunit B2: Dbac_0849, Dbac_2343; heterodisulfide reductase subunit C2: Dbac_0848, Dbac_2344; F420-non-reducing hydrogenase iron-sulfur subunit: Dbac_0851, Dbac_2347.
* Coenzyme M 7-mercaptoheptanoylthreonine-phosphate heterodisulfide <=> Coenzyme B + Coenzyme M. Coenzyme B + Coenzyme M + 2 Reduced ferredoxin + 2 CO2 + 2 H+ <=> Coenzyme M 7-mercaptoheptanoylthreonine-phosphate heterodisulfide + 2 Oxidized ferredoxin + 2 Formate (R11944, EC 1.8.98.6). Catalysed by formate dehydrogenase (coenzyme F420) beta subunit: Dbac_2346; heterodisulfide reductase subunit A2: Dbac_0850, Dbac_2345, Dbac_2348; heterodisulfide reductase subunit B2: Dbac_0849, Dbac_2343; heterodisulfide reductase subunit C2: Dbac_0848, Dbac_2344; F420-non-reducing hydrogenase iron-sulfur subunit: Dbac_0851, Dbac_2347.
* Acetate <=> Acetyl-CoA. ATP + Acetate + CoA <=> AMP + Diphosphate + Acetyl-CoA (R00235, EC 6.2.1.1). Catalysed by acetyl-CoA synthetase: Dbac_0109, Dbac_1478, Dbac_3166.
* Cadaverine <=> 5-Aminopentanal. Cadaverine + 2-Oxoglutarate <=> 5-Aminopentanal + L-Glutamate (R12214, EC 2.6.1.82). Catalysed by putrescine aminotransferase: Dbac_2006.
* D-Glyceraldehyde <=> D-Glycerate. D-Glyceraldehyde + H2O + Oxidized ferredoxin <=> D-Glycerate + H+ + Reduced ferredoxin (R08571, EC 1.2.7.5). Catalysed by aldehyde:ferredoxin oxidoreductase: Dbac_2001, Dbac_2007, Dbac_2054, Dbac_2150, Dbac_2323, Dbac_2970, Dbac_3328.
* L-Aspartate <=> 4-Phospho-L-aspartate. ATP + L-Aspartate <=> ADP + 4-Phospho-L-aspartate (R00480, EC 2.7.2.4). Catalysed by aspartate kinase: Dbac_0700, Dbac_1347.
* 4-Phospho-L-aspartate <=> L-Aspartate 4-semialdehyde. L-Aspartate 4-semialdehyde + Orthophosphate + NADP+ <=> 4-Phospho-L-aspartate + NADPH + H+ (R02291, EC 1.2.1.11). Catalysed by aspartate-semialdehyde dehydrogenase: Dbac_1757.
* D-Fructose 6-phosphate <=> D-Fructose 1,6-bisphosphate. ATP + D-Fructose 6-phosphate <=> ADP + D-Fructose 1,6-bisphosphate (R00756, EC 2.7.1.11). Catalysed by 6-phosphofructokinase 1: Dbac_0531; ATP-dependent phosphofructokinase / diphosphate-dependent phosphofructokinase: Dbac_2129.
* (S)-Malate <=> Pyruvate + CO2. (S)-Malate + NADP+ <=> Pyruvate + CO2 + NADPH + H+ (R00216, EC 1.1.1.40). Catalysed by malate dehydrogenase (oxaloacetate-decarboxylating)(NADP+): Dbac_3061.
* 3'-Phosphoadenylyl sulfate <=> Sulfite. Thioredoxin + 3'-Phosphoadenylyl sulfate <=> Thioredoxin disulfide + Sulfite + Adenosine 3',5'-bisphosphate (R02021, EC 1.8.4.8). Catalysed by phosphoadenosine phosphosulfate reductase: Dbac_0931.
* Sulfite <=> Hydrogen sulfide. Hydrogen sulfide + 3 NADP+ + 3 H2O <=> Sulfite + 3 NADPH + 3 H+ (R00858, EC 1.8.1.2). Catalysed by anaerobic sulfite reductase subunit C: Dbac_1379.
* Hydroxylamine <=> Nitrite. Hydroxylamine + H2O + 4 Ferricytochrome c <=> Nitrite + 4 Ferrocytochrome c + 5 H+ (R10164, EC 1.7.2.6). Catalysed by hydroxylamine dehydrogenase: Dbac_0217.
* Nitrite <=> Ammonia. Ammonia + 2 H2O + 6 Ferricytochrome c <=> Nitrite + 6 Ferrocytochrome c + 6 H+ (R05712, EC 1.7.2.2). Catalysed by nitrite reductase (cytochrome c-552): Nitrite reductase (cytochrome (Dbac_2097); cytochrome c nitrite reductase small subunit: Dbac_2096.
* Thiosulfate <=> Sulfate. Thiosulfate + 5 H2O + 8 Ferricytochrome c <=> 2 Sulfate + 8 Ferrocytochrome c + 10 H+ (R10151). Catalysed by S-sulfosulfanyl-L-cysteine sulfohydrolase: Dbac_1173.
* Acetate <=> Acetyl-CoA. ATP + Acetate + CoA <=> ADP + Acetyl-CoA + Orthophosphate (R00229, EC 6.2.1.13). Catalysed by acetate---CoA ligase (ADP-forming): Dbac_2428.
* Acetylene <=> Ethylene. Acetylene + Reduced ferredoxin + 2 H+ + ATP + H2O <=> Ethylene + Oxidized ferredoxin + ADP + Orthophosphate (R05496, EC 1.18.6.1). Catalysed by nitrogenase molybdenum-iron protein alpha chain: Dbac_0837; nitrogenase iron protein NifH: Dbac_0834; nitrogenase molybdenum-iron protein beta chain: Dbac_0838.
* Glycolate <=> Glyoxylate. Glycolate + Oxygen <=> Glyoxylate + Hydrogen peroxide (R00475, EC 1.1.3.15). Catalysed by glycolate dehydrogenase FAD-linked subunit: Dbac_1046; glycolate dehydrogenase iron-sulfur subunit: Dbac_1047.
* Glycolate <=> Glyoxylate. Glycolate + Acceptor <=> Glyoxylate + Reduced acceptor (R00476, EC 1.1.99.14). Catalysed by glycolate dehydrogenase FAD-linked subunit: Dbac_1046; glycolate dehydrogenase iron-sulfur subunit: Dbac_1047.
* (S)-Malate <=> Glyoxylate. (S)-Malate + CoA <=> Acetyl-CoA + H2O + Glyoxylate (R00472, EC 2.3.3.9). Catalysed by malate synthase: Dbac_2068.
* Pyruvate <=> Phosphoenolpyruvate. ATP + Pyruvate <=> ADP + Phosphoenolpyruvate (R00200, EC 2.7.1.40). Catalysed by pyruvate kinase: Dbac_3014.
* Pyruvate <=> Acetyl-CoA. Pyruvate + CoA + NAD+ <=> Acetyl-CoA + CO2 + NADH + H+ (R00209, EC 1.2.1.104). Catalysed by dihydrolipoyl dehydrogenase: Dbac_0562.
* Succinate semialdehyde <=> Succinate. Succinate semialdehyde + NAD+ + H2O <=> Succinate + NADH + H+ (R00713, EC 1.2.1.16). Catalysed by succinate-semialdehyde dehydrogenase / glutarate-semialdehyde dehydrogenase: Dbac_2142.
* Succinate semialdehyde <=> Succinate. Succinate semialdehyde + NADP+ + H2O <=> Succinate + NADPH + H+ (R00714, EC 1.2.1.16, 1.2.1.79). Catalysed by succinate-semialdehyde dehydrogenase / glutarate-semialdehyde dehydrogenase: Dbac_2142.
* L-Glutamate <=> L-Glutamine. 2 L-Glutamate + NADP+ <=> L-Glutamine + 2-Oxoglutarate + NADPH + H+ (R00114, EC 1.4.1.13). Catalysed by glutamate synthase (NADPH) large chain: Dbac_1371, Dbac_1640; glutamate synthase (NADPH) small chain: Dbac_0597, Dbac_0617.
* 2-Oxoglutarate <=> Succinyl-CoA. 2-Oxoglutarate + CoA + NAD+ <=> Succinyl-CoA + CO2 + NADH + H+ (R08549, EC 1.2.1.105). Catalysed by dihydrolipoyl dehydrogenase: Dbac_0562.
* 4-Aminobutanoate <=> Succinate semialdehyde. 4-Aminobutanoate + 2-Oxoglutarate <=> Succinate semialdehyde + L-Glutamate (R01648, EC 2.6.1.19). Catalysed by 4-aminobutyrate aminotransferase / (S)-3-amino-2-methylpropionate transaminase / 5-aminovalerate transaminase: Dbac_2000.
* L-Glutamate <=> L-Glutamyl-tRNA(Glu). tRNA(Glu) + L-Glutamate + ATP <=> L-Glutamyl-tRNA(Glu) + Diphosphate + AMP (R05578, EC 6.1.1.17). Catalysed by glutamyl-tRNA synthetase: Dbac_0075, Dbac_3450.
* L-Glutamyl-tRNA(Glu) <=> (S)-4-Amino-5-oxopentanoate. L-Glutamyl-tRNA(Glu) + NADPH + H+ <=> (S)-4-Amino-5-oxopentanoate + tRNA(Glu) + NADP+ (R04109, EC 1.2.1.70). Catalysed by glutamyl-tRNA reductase: Dbac_1750.
* (S)-4-Amino-5-oxopentanoate <=> 5-Aminolevulinate. 5-Aminolevulinate <=> (S)-4-Amino-5-oxopentanoate (R02272, EC 5.4.3.8). Catalysed by glutamate-1-semialdehyde 2,1-aminomutase: Dbac_3003.
* 5-Aminolevulinate <=> Porphobilinogen. 2 5-Aminolevulinate <=> Porphobilinogen + 2 H2O (R00036, EC 4.2.1.24). Catalysed by porphobilinogen synthase: Dbac_2392.
* Porphobilinogen <=> Hydroxymethylbilane. 4 Porphobilinogen + H2O <=> Hydroxymethylbilane + 4 Ammonia (R00084, EC 2.5.1.61). Catalysed by hydroxymethylbilane synthase: Dbac_0525.
* Hydroxymethylbilane <=> Uroporphyrinogen III. Hydroxymethylbilane <=> Uroporphyrinogen III + H2O (R03165, EC 4.2.1.75). Catalysed by uroporphyrinogen III methyltransferase / synthase: Dbac_2449.
* Uroporphyrinogen III <=> Precorrin 2. 2 S-Adenosyl-L-methionine + Uroporphyrinogen III <=> 2 S-Adenosyl-L-homocysteine + Precorrin 2 (R03194, EC 2.1.1.107). Catalysed by uroporphyrinogen III methyltransferase / synthase: Dbac_2449.
* D-Fructose 6-phosphate <=> D-Erythrose 4-phosphate. D-Fructose 6-phosphate + Orthophosphate <=> Acetyl phosphate + D-Erythrose 4-phosphate + H2O (R00761, EC 4.1.2.22). Catalysed by xylulose-5-phosphate/fructose-6-phosphate phosphoketolase: Dbac_1358.
* D-Fructose 6-phosphate <=> D-Fructose 1,6-bisphosphate. Diphosphate + D-Fructose 6-phosphate <=> Orthophosphate + D-Fructose 1,6-bisphosphate (R00764, EC 2.7.1.90). Catalysed by ATP-dependent phosphofructokinase / diphosphate-dependent phosphofructokinase: Dbac_2129.
* D-Ribose 5-phosphate <=> 5-Phospho-alpha-D-ribose 1-diphosphate. ATP + D-Ribose 5-phosphate <=> AMP + 5-Phospho-alpha-D-ribose 1-diphosphate (R01049, EC 2.7.6.1). Catalysed by ribose-phosphate pyrophosphokinase: Dbac_0673.
* L-Serine <=> O-Acetyl-L-serine. L-Serine + Acetyl-CoA <=> O-Acetyl-L-serine + CoA (R00586, EC 2.3.1.30). Catalysed by serine O-acetyltransferase: Dbac_1637.
* Hydrogen sulfide + O-Acetyl-L-serine <=> Acetate + L-Cysteine. O-Acetyl-L-serine + Hydrogen sulfide <=> L-Cysteine + Acetate (R00897, EC 2.5.1.47). Catalysed by cysteine synthase: Dbac_1638.
* L-Serine <=> 5,10-Methylenetetrahydromethanopterin. L-Serine + 5,6,7,8-Tetrahydromethanopterin <=> 5,10-Methylenetetrahydromethanopterin + Glycine + H2O (R09099, EC 2.1.2.1). Catalysed by glycine hydroxymethyltransferase: Dbac_0064.
* 2-Phospho-D-glycerate <=> 3-Phospho-D-glycerate (R01518, EC 5.4.2.12). Catalysed by 2,3-bisphosphoglycerate-independent phosphoglycerate mutase: Dbac_0799; 2,3-bisphosphoglycerate-independent phosphoglycerate mutase: Dbac_3387.
* alpha-D-Glucose 6-phosphate <=> beta-D-Fructose 6-phosphate (R02740, EC 5.3.1.9). Catalysed by glucose-6-phosphate isomerase: Dbac_2986.
* 4-Hydroxybenzoate <=> Phenol. 4-Hydroxybenzoate <=> Phenol + CO2 (R01238, EC 4.1.1.61). Catalysed by flavin prenyltransferase: Dbac_1232.
* Formate <=> CO2. Formate + NAD+ <=> H+ + CO2 + NADH (R00519, EC 1.17.1.9). Catalysed by formate dehydrogenase major subunit: Dbac_0971, Dbac_1570; formate dehydrogenase iron-sulfur subunit: Dbac_0569, Dbac_0970, Dbac_1361, Dbac_1569; formate dehydrogenase subunit gamma: Dbac_2336.
* Formate <=> CO2. Formate + Coenzyme F420 <=> CO2 + Reduced coenzyme F420 (R10797, EC 1.17.98.3). Catalysed by formate dehydrogenase (coenzyme F420) beta subunit: Dbac_2346.
* Formylmethanofuran <=> Formate. Formylmethanofuran + H2O <=> Formate + Methanofuran (R08060, EC 1.2.7.12). Catalysed by formylmethanofuran dehydrogenase subunit E: Dbac_0025, Dbac_1566.
* L-Aspartate 4-semialdehyde <=> (2S,4S)-4-Hydroxy-2,3,4,5-tetrahydrodipicolinate. L-Aspartate 4-semialdehyde + Pyruvate <=> (2S,4S)-4-Hydroxy-2,3,4,5-tetrahydrodipicolinate + H2O (R10147, EC 4.3.3.7). Catalysed by 4-hydroxy-tetrahydrodipicolinate synthase: Dbac_0647.
* Ammonia <=> L-Glutamine. ATP + L-Glutamate + Ammonia <=> ADP + Orthophosphate + L-Glutamine (R00253, EC 6.3.1.2). Catalysed by glutamine synthetase: Dbac_1496, Dbac_2819.
* 3'-Phosphoadenylyl sulfate <=> Adenylyl sulfate. 3'-Phosphoadenylyl sulfate + H2O <=> Adenylyl sulfate + Orthophosphate (R00508, EC 3.1.3.7). Catalysed by bifunctional oligoribonuclease and PAP phosphatase NrnA: Dbac_2417.
* Hydrogen sulfide <=> Sulfite. Sulfite + 3 NADH + 3 H+ <=> Hydrogen sulfide + 3 NAD+ + 3 H2O (R10146). Catalysed by anaerobic sulfite reductase subunit C: Dbac_1379.
* Sulfur <=> Hydrogen sulfide + Sulfite. 4 Sulfur + 4 H2O + Oxygen <=> 2 Hydrogen sulfide + 2 Sulfite (R07365, EC 1.13.11.55). Catalysed by sulfur oxygenase/reductase: Dbac_1171.
* Methanethiol <=> Dimethyl sulfide. S-Adenosyl-L-methionine + Methanethiol <=> S-Adenosyl-L-homocysteine + Dimethyl sulfide (R11546, EC 2.1.1.334). Catalysed by methanethiol S-methyltransferase: Dbac_2950.
* Nitrogen <=> Ammonia. 16 ATP + Nitrogen + 8 Reduced ferredoxin + 8 H+ + 16 H2O <=> 16 Orthophosphate + 16 ADP + 8 Oxidized ferredoxin + 2 Ammonia + Hydrogen (R05185, EC 1.18.6.1). Catalysed by nitrogenase molybdenum-iron protein alpha chain: Dbac_0837; nitrogenase iron protein NifH: Dbac_0834; nitrogenase molybdenum-iron protein beta chain: Dbac_0838.
* Thiosulfate <=> Hydrogen sulfide. Thiosulfate + Menaquinol <=> Sulfite + Hydrogen sulfide + Menaquinone (R10149, EC 1.8.5.5). Catalysed by thiosulfate reductase / polysulfide reductase chain A: Dbac_0171, Dbac_2338, Dbac_2860.
* Carbamoyl phosphate <=> Ammonia + CO2. ATP + Ammonia + HCO3- <=> ADP + Carbamoyl phosphate + H2O (R00150, EC 2.7.2.2). Catalysed by carbamate kinase: Dbac_2177.
* D-Glucose 1-phosphate <=> UDP-glucose. UTP + D-Glucose 1-phosphate <=> Diphosphate + UDP-glucose (R00289, EC 2.7.7.9). Catalysed by UTP--glucose-1-phosphate uridylyltransferase: Dbac_0258, Dbac_1508.
* UDP-glucose <=> UDP-glucuronate. UDP-glucose + H2O + 2 NAD+ <=> UDP-glucuronate + 2 NADH + 2 H+ (R00286, EC 1.1.1.22). Catalysed by UDPglucose 6-dehydrogenase: Dbac_1843.
* Trithionate <=> HSO3-. Trithionate + HO- + NAD+ + 2 H2O <=> 3 HSO3- + NADH + H+ (R00295, EC 1.8.1.22). Catalysed by dissimilatory sulfite reductase alpha subunit: Dbac_0279; dissimilatory sulfite reductase beta subunit: Dbac_0280.
* O-Phospho-L-serine <=> L-Serine. O-Phospho-L-serine + H2O <=> L-Serine + Orthophosphate (R00582, EC 3.1.3.3). Catalysed by phosphoserine phosphatase: Dbac_3017.
* Ethanol <=> Acetaldehyde. Ethanol + NAD+ <=> Acetaldehyde + NADH + H+ (R00754, EC 1.1.1.1). Catalysed by alcohol dehydrogenase: Dbac_3325; alcohol dehydrogenase: Dbac_3326.
* D-Fructose 1-phosphate <=> Glycerone phosphate. D-Fructose 1-phosphate <=> Glycerone phosphate + D-Glyceraldehyde (R02568, EC 4.1.2.13). Catalysed by fructose-bisphosphate aldolase, class II: Dbac_0092; fructose-bisphosphate aldolase, class I: Dbac_3110; fructose-bisphosphate aldolase / 2-amino-3,7-dideoxy-D-threo-hept-6-ulosonate synthase: Dbac_2807.
* beta-D-Glucose <=> beta-D-Glucose 6-phosphate. ATP + beta-D-Glucose <=> ADP + beta-D-Glucose 6-phosphate (R01600, EC 2.7.1.2). Catalysed by glucokinase: Dbac_0546.
* alpha-D-Glucose <=> alpha-D-Glucose 6-phosphate. ATP + alpha-D-Glucose <=> ADP + alpha-D-Glucose 6-phosphate (R01786, EC 2.7.1.2). Catalysed by glucokinase: Dbac_0546.
* D-Glucose 1-phosphate <=> alpha-D-Glucose 6-phosphate (R00959, EC 5.4.2.2). Catalysed by phosphoglucomutase: Dbac_0755.
* O-Phospho-L-homoserine <=> L-Threonine. O-Phospho-L-homoserine + H2O <=> L-Threonine + Orthophosphate (R01466, EC 4.2.3.1). Catalysed by threonine synthase: Dbac_3375.
* L-Homoserine <=> L-Aspartate 4-semialdehyde. L-Homoserine + NAD+ <=> L-Aspartate 4-semialdehyde + NADH + H+ (R01773, EC 1.1.1.3). Catalysed by homoserine dehydrogenase: Dbac_3388.
* L-Homoserine <=> L-Aspartate 4-semialdehyde. L-Homoserine + NADP+ <=> L-Aspartate 4-semialdehyde + NADPH + H+ (R01775, EC 1.1.1.3). Catalysed by homoserine dehydrogenase: Dbac_3388.
* L-Homoserine <=> O-Succinyl-L-homoserine. Succinyl-CoA + L-Homoserine <=> CoA + O-Succinyl-L-homoserine (R01777, EC 2.3.1.46). Catalysed by homoserine O-acetyltransferase/O-succinyltransferase: Dbac_2134.
* N-Succinyl-LL-2,6-diaminoheptanedioate <=> LL-2,6-Diaminoheptanedioate. N-Succinyl-LL-2,6-diaminoheptanedioate + H2O <=> Succinate + LL-2,6-Diaminoheptanedioate (R02734, EC 3.5.1.18). Catalysed by succinyl-diaminopimelate desuccinylase: Dbac_2049.
* LL-2,6-Diaminoheptanedioate <=> meso-2,6-Diaminoheptanedioate (R02735, EC 5.1.1.7). Catalysed by diaminopimelate epimerase: Dbac_0648.
* meso-2,6-Diaminoheptanedioate <=> L-Lysine. meso-2,6-Diaminoheptanedioate <=> L-Lysine + CO2 (R00451, EC 4.1.1.20). Catalysed by diaminopimelate decarboxylase: Dbac_1468.
* L-Fuculose 1-phosphate <=> (S)-Lactaldehyde + Glycerone phosphate. L-Fuculose 1-phosphate <=> Glycerone phosphate + (S)-Lactaldehyde (R02262, EC 4.1.2.17). Catalysed by L-fuculose-phosphate aldolase: Dbac_2472.
* 2-Carboxy-2,5-dihydro-5-oxofuran-2-acetate <=> 2-Oxo-2,3-dihydrofuran-5-acetate. 2-Carboxy-2,5-dihydro-5-oxofuran-2-acetate <=> 2-Oxo-2,3-dihydrofuran-5-acetate + CO2 (R03470, EC 4.1.1.44). Catalysed by 4-carboxymuconolactone decarboxylase: Dbac_0462.
* D-Allose 6-phosphate <=> D-Allulose 6-phosphate (R09030, EC 5.3.1.6). Catalysed by ribose 5-phosphate isomerase B: Dbac_1864.
* 2,3,4,5-Tetrahydrodipicolinate <=> (2S,4S)-4-Hydroxy-2,3,4,5-tetrahydrodipicolinate. 2,3,4,5-Tetrahydrodipicolinate + NAD+ + H2O <=> (2S,4S)-4-Hydroxy-2,3,4,5-tetrahydrodipicolinate + NADH + H+ (R04198, EC 1.17.1.8). Catalysed by 4-hydroxy-tetrahydrodipicolinate reductase: Dbac_1152, Dbac_2077.
* 2,3,4,5-Tetrahydrodipicolinate <=> (2S,4S)-4-Hydroxy-2,3,4,5-tetrahydrodipicolinate. 2,3,4,5-Tetrahydrodipicolinate + NADP+ + H2O <=> (2S,4S)-4-Hydroxy-2,3,4,5-tetrahydrodipicolinate + NADPH + H+ (R04199, EC 1.17.1.8). Catalysed by 4-hydroxy-tetrahydrodipicolinate reductase: Dbac_1152, Dbac_2077.
* N-Succinyl-LL-2,6-diaminoheptanedioate <=> N-Succinyl-2-L-amino-6-oxoheptanedioate. N-Succinyl-LL-2,6-diaminoheptanedioate + 2-Oxoglutarate <=> N-Succinyl-2-L-amino-6-oxoheptanedioate + L-Glutamate (R04475, EC 2.6.1.17). Catalysed by acetylornithine/N-succinyldiaminopimelate aminotransferase: Dbac_2872.
* trans-3-Chloro-2-propene-1-ol <=> trans-3-Chloroallyl aldehyde. trans-3-Chloro-2-propene-1-ol + NAD+ <=> trans-3-Chloroallyl aldehyde + NADH + H+ (R05233, EC 1.1.1.1). Catalysed by alcohol dehydrogenase: Dbac_3325; alcohol dehydrogenase: Dbac_3326.
* cis-3-Chloro-2-propene-1-ol <=> cis-3-Chloroallyl aldehyde. cis-3-Chloro-2-propene-1-ol + NAD+ <=> cis-3-Chloroallyl aldehyde + NADH + H+ (R05234, EC 1.1.1.1). Catalysed by alcohol dehydrogenase: Dbac_3325; alcohol dehydrogenase: Dbac_3326.
* 1-Hydroxymethylnaphthalene <=> 1-Naphthaldehyde. 1-Hydroxymethylnaphthalene + NAD+ <=> 1-Naphthaldehyde + NADH + H+ (R06917, EC 1.1.1.1). Catalysed by alcohol dehydrogenase: Dbac_3325; alcohol dehydrogenase: Dbac_3326.
* (2-Naphthyl)methanol <=> 2-Naphthaldehyde. (2-Naphthyl)methanol + NAD+ <=> 2-Naphthaldehyde + NADH + H+ (R06927, EC 1.1.1.1). Catalysed by alcohol dehydrogenase: Dbac_3325; alcohol dehydrogenase: Dbac_3326.
* 2,4-Diamino-6-nitrotoluene <=> 2,4-Diamino-6-hydroxylaminotoluene (R08034, EC 1.12.99.6, 1.2.7.4). Catalysed by anaerobic carbon-monoxide dehydrogenase iron sulfur subunit: Dbac_2008; anaerobic carbon-monoxide dehydrogenase catalytic subunit: Dbac_0934; hydrogenase large subunit: Dbac_1969; hydrogenase small subunit: Dbac_1970.
* 2,4-Diamino-6-hydroxylaminotoluene <=> 2,4,6-Triaminotoluene (R08035, EC 1.8.1.22). Catalysed by dissimilatory sulfite reductase alpha subunit: Dbac_0279; dissimilatory sulfite reductase beta subunit: Dbac_0280.

Other genes on the map:
* Dbac_0960: Cupin 2 conserved barrel domain protein [K26933; EC 4.2.99.25]

Name of this pathway: Microbial metabolism in diverse environments - Desulfomicrobium baculatum
KEGG pathway dba01120
Class: Pathway map

Modules complete in this genome:
* Pentose phosphate pathway (Pentose phosphate cycle) (M00004)
* Pentose phosphate pathway, oxidative phase, glucose-6P => ribulose-5P (M00006)
* Pentose phosphate pathway, non-oxidative phase, fructose-6P => ribose-5P (M00007)
* Phosphate acetyltransferase-acetate kinase pathway, acetyl-CoA => acetate (M00579)
* Dissimilatory sulfate reduction, sulfate => H2S (M00596)
* Nitrogen fixation, nitrogen => ammonia (M00175)

Related pathways:
* Glycolysis / Gluconeogenesis; Citrate cycle (TCA cycle); Pentose phosphate pathway; Fructose and mannose metabolism; Ascorbate and aldarate metabolism; Purine metabolism; Glycine, serine and threonine metabolism; Lysine biosynthesis; Lysine degradation; Tyrosine metabolism; Phenylalanine metabolism; Benzoate degradation; Phosphonate and phosphinate metabolism; Inositol phosphate metabolism; Pyruvate metabolism; Chloroalkane and chloroalkene degradation; Naphthalene degradation; Glyoxylate and dicarboxylate metabolism; Nitrotoluene degradation; Methane metabolism; Carbon fixation by Calvin cycle; Other carbon fixation pathways; Vitamin B6 metabolism; Nicotinate and nicotinamide metabolism; Nitrogen metabolism; Sulfur metabolism
